Lactobacillus parabuchneri strain FAM21731 (Tjmoutinho/Lactobacillus): Reactions with no subsystem (part 2 of 2)
Organism: Lentilactobacillus parabuchneri
288 reactions and 217 genes.

144. ATP:D-fructose 6-phosphotransferase, EC 2.7.1.1, 2.7.1.4
   ATP + D-Fructose <=> ADP + H+ + D-fructose-6-phosphate  (cytosol)
   Genes: 152331_._16_._peg_._1115

145. ITP:D-fructose-6-phosphate 1-phosphotransferase, EC 2.7.1.11
   ITP + D-fructose-6-phosphate <=> H+ + IDP + D-fructose-1,6-bisphosphate  (cytosol)
   Genes: 152331_._16_._peg_._1631 or 152331_._16_._peg_._2045

146. UTP:D-fructose-6-phosphate 1-phosphotransferase, EC 2.7.1.11
   UTP + D-fructose-6-phosphate <=> UDP + H+ + D-fructose-1,6-bisphosphate  (cytosol)
   Genes: 152331_._16_._peg_._1631 or 152331_._16_._peg_._2045

147. ADP:D-fructose-6-phosphate 1-phosphotransferase, EC 2.7.1.146
   ADP + D-fructose-6-phosphate <=> AMP + 2 H+ + D-fructose-1,6-bisphosphate  (cytosol)
   Genes: 152331_._16_._peg_._170 or 152331_._16_._peg_._889 or 152331_._16_._peg_._895

148. CTP:D-fructose-6-phosphate 1-phosphotransferase, EC 2.7.1.11
   CTP + D-fructose-6-phosphate <=> H+ + CDP + D-fructose-1,6-bisphosphate  (cytosol)
   Genes: 152331_._16_._peg_._1631 or 152331_._16_._peg_._2045

149. D-glucose-6-phosphate aldose-ketose-isomerase, EC 5.3.1.9
   D-glucose-6-phosphate <=> D-fructose-6-phosphate  (cytosol)
   Genes: 152331_._16_._peg_._1111

150. Maltodextrin glucosidase (maltoheptaose)
   H2O + Maltoheptaose <=> D-Glucose + Maltohexaose  (cytosol)
   Genes: 152331_._16_._peg_._1541

151. beta-glucosidase (methyl-alpha-D-glucoside), EC 3.2.1.21
   H2O + alpha-Methyl-D-glucoside <=> D-Glucose + Methanol  (cytosol)
   Genes: 152331_._16_._peg_._1020

152. beta-glucosidase, EC 3.2.1.21
   H2O + beta-Methylglucoside <=> D-Glucose + Methanol  (cytosol)
   Genes: 152331_._16_._peg_._1020

153. ATP:nucleoside-phosphate phosphotransferase, EC 2.7.4.4
   ATP + Nucleoside phosphate <=> ADP + NDP  (cytosol)
   Genes: 152331_._16_._peg_._2243

154. diacylglycerol kinase (n-C14:1), EC 2.7.1.107
   ATP + 1,2-Diacyl-sn-glycerol ditetradec-7-enoyl <=> ADP + 1,2-ditetradec-7-enoyl-sn-glycerol 3-phosphate  (cytosol)
   Genes: 152331_._16_._peg_._2365

155. CDP-diacylglycerol synthetase (n-C14:1), EC 2.7.7.41
   CTP + 1,2-ditetradec-7-enoyl-sn-glycerol 3-phosphate <=> PPi + H+ + CDP-1,2-ditetradec-7-enoylglycerol  (cytosol)
   Genes: 152331_._16_._peg_._2405

156. rxn02687, EC 1.1.1.379, 1.2.1.-
   NAD + (R)-Mandelate <=> NADH + H+ + Benzoylformate  (cytosol)
   Genes: 152331_._16_._peg_._1375

157. ATP:sedoheptulose 1-phosphotransferase, EC 2.7.1.3
   ATP + Volemulose <=> ADP + Sedoheptulose 1-phosphate  (cytosol)
   Genes: 152331_._16_._peg_._1560

158. reduced-riboflavin:NAD+ oxidoreductase, EC 1.5.1.30, 1.5.1.41
   NADH + 2 H+ + Riboflavin <=> NAD + Reduced riboflavin  (cytosol)
   Genes: 152331_._16_._peg_._2235

159. 2-Acetolactate carboxy-lyase, EC 4.1.1.5
   H+ + ALCTT => CO2 + ACTN  (cytosol)
   Genes: 152331_._16_._peg_._774 or 152331_._16_._peg_._937

160. NAD kinase (dTTP), EC 2.7.1.23
   NAD + TTP <=> NADP + H+ + dTDP  (cytosol)
   Genes: 152331_._16_._peg_._218

161. methionyl aminopeptidase
   H2O + gly-pro-L => Glycine + L-Proline  (cytosol)
   Genes: 152331_._16_._peg_._1336

162. lactate oxidation, EC 1.1.2.3
   L-Lactate + Ubiquinone-8 => Pyruvate + Ubiquinol-8  (cytosol)
   Genes: 152331_._16_._peg_._1800 or 152331_._16_._peg_._660 or 152331_._16_._peg_._664

163. 2-Acetolactate pyruvate-lyase (carboxylating), EC 2.2.1.6
   TPP + ALCTT <=> Pyruvate + 2-Hydroxyethyl-ThPP  (cytosol)
   Genes: 152331_._16_._peg_._936

164. Citramalyl-CoA hydro-lyase, EC 4.2.1.56
   Citramalyl-CoA <=> H2O + Itaconyl-CoA  (cytosol)
   Genes: 152331_._16_._peg_._876

165. isopentadecanoyl-Diacylglycerol kinase, EC 2.7.1.107
   ATP + 1,2-Diisopentadecanoyl-sn-glycerol <=> ADP + 1,2-diisopentadecanoyl-sn-glycerol 3-phosphate  (cytosol)
   Genes: 152331_._16_._peg_._2365

166. isopentadecanoyl-phosphatidate cytidylyltransferase, EC 2.7.7.41
   CTP + 1,2-diisopentadecanoyl-sn-glycerol 3-phosphate <=> PPi + H+ + CDP-1,2-diisopentadecanoylglycerol  (cytosol)
   Genes: 152331_._16_._peg_._2405

167. Biuret amidohydrolase, EC 3.5.1.84
   H2O + H+ + Biuret <=> CO2 + NH3 + Urea  (cytosol)
   Genes: 152331_._16_._peg_._163

168. D-ribose aldose-ketose-isomerase, EC 5.3.1.20
   D-Ribose <=> D-Ribulose  (cytosol)
   Genes: 152331_._16_._peg_._1141

169. diacylglycerol kinase (n-C18:1), EC 2.7.1.107
   ATP + 1,2-Diacyl-sn-glycerol dioctadec-11-enoyl <=> ADP + 1,2-dioctadec-11-enoyl-sn-glycerol 3-phosphate  (cytosol)
   Genes: 152331_._16_._peg_._2365

170. CDP-diacylglycerol synthetase (n-C18:1), EC 2.7.7.41
   CTP + 1,2-dioctadec-11-enoyl-sn-glycerol 3-phosphate <=> PPi + H+ + CDP-1,2-dioctadec-11-enoylglycerol  (cytosol)
   Genes: 152331_._16_._peg_._2405

171. diacylglycerol kinase (n-C16:0), EC 2.7.1.107
   ATP + 1,2-Diacyl-sn-glycerol dihexadecanoyl <=> ADP + 1,2-dihexadecanoyl-sn-glycerol 3-phosphate  (cytosol)
   Genes: 152331_._16_._peg_._2365

172. CDP-diacylglycerol synthetase (n-C16:0), EC 2.7.7.41
   CTP + 1,2-dihexadecanoyl-sn-glycerol 3-phosphate <=> PPi + H+ + CDP-1,2-dihexadecanoylglycerol  (cytosol)
   Genes: 152331_._16_._peg_._2405

173. 14-methyl-trans-pentadec-2-enoyl-ACP:NAD+ oxidoreductase (A-specific), EC 1.3.1.0
   NADH + H+ + 14-methyl-trans-pentadec-2-enoyl-ACP => NAD + 14-methyl-pentadecanoyl-ACP  (cytosol)
   Genes: 152331_._16_._peg_._1708

174. Undecaprenyl-diphospho-N-acetylmuramoyl-(N-acetylglucosamine)-, EC 6.3.1.2
   ATP + NH3 + Undecaprenyl-diphospho-N-acetylmuramoyl-(N-acetylglucosamine)-L-alanyl-D-glutamyl-L-lysyl-D-alanyl-D-alanine => ADP + Phosphate + H+ + Undecaprenyl-diphospho-N-acetylmuramoyl-(N-acetylglucosamine)-L-alanyl-D-glutaminyl-L-lysyl-D-alanyl-D-alanine  (cytosol)
   Genes: 152331_._16_._peg_._2220

175. 10-methyl-trans-undec-2-enoyl-ACP:NAD+ oxidoreductase (A-specific), EC 1.3.1.0
   NADH + H+ + 10-methyl-trans-undec-2-enoyl-ACP => NAD + 10-methyl-undecanoyl-ACP  (cytosol)
   Genes: 152331_._16_._peg_._1708

176. 10-methyl-undecanoyl-ACP:malonyl-[acyl-carrier-protein] C-acyltransferase (decarboxylating), EC 2.3.1.0
   Malonyl-acyl-carrierprotein- + 10-methyl-undecanoyl-ACP => CO2 + ACP + 12-methyl-3-oxo-tridecanoyl-ACP  (cytosol)
   Genes: 152331_._16_._peg_._1698 and 152331_._16_._peg_._1702

177. 6-methyl-trans-hept-2-enoyl-ACP:NAD+ oxidoreductase (A-specific), EC 1.3.1.0
   NADH + H+ + 6-methyl-trans-hept-2-enoyl-ACP => NAD + 6-methyl-heptanoyl-ACP  (cytosol)
   Genes: 152331_._16_._peg_._1708

178. 6-methyl-heptanoyl-ACP:malonyl-[acyl-carrier-protein] C-acyltransferase (decarboxylating), EC 2.3.1.0
   Malonyl-acyl-carrierprotein- + 6-methyl-heptanoyl-ACP => CO2 + ACP + 8-methyl-3-oxo-nonanoyl-ACP  (cytosol)
   Genes: 152331_._16_._peg_._1698 and 152331_._16_._peg_._1702

179. guanylate kinase (GMP:dATP)
   H+ + dATP + GMP <=> GDP + dADP  (cytosol)
   Genes: 152331_._16_._peg_._2243

180. rxn03282, EC 1.1.1.1
   NAD + 5beta-Cholestane-3alpha,7alpha,26-triol <=> NADH + H+ + 3alpha,7alpha-Dihydroxy-5beta-cholestan-26-al  (cytosol)
   Genes: 152331_._16_._peg_._1200 or 152331_._16_._peg_._1580 or 152331_._16_._peg_._1981 or 152331_._16_._peg_._2193 or 152331_._16_._peg_._82

181. Isomaltose 6-alpha-D-glucanohydrolase, EC 3.2.1.10
   H2O + Brachiose => 2 D-Glucose  (cytosol)
   Genes: 152331_._16_._peg_._1541

182. RNA transcription
   => RNA transcription  (cytosol)
   Genes: 152331_._16_._peg_._1635 and 152331_._16_._peg_._1636 and 152331_._16_._peg_._1666 and 152331_._16_._peg_._2260 and 152331_._16_._peg_._2359 and 152331_._16_._peg_._2400 and 152331_._16_._peg_._963 and 152331_._16_._peg_._964 and 152331_._16_._peg_._987

183. N-Methylhexanamide amidohydrolase, EC 3.5.1.39
   H2O + N-Methylhexanamide <=> Methanamine + Hexanoate  (cytosol)
   Genes: 152331_._16_._peg_._2468

184. alpha-D-Hexose 1-phosphate 1,6-phosphomutase, EC 5.4.2.2
   alpha-D-Hexose 1-phosphate <=> alpha-D-Hexose 6-phosphate  (cytosol)
   Genes: 152331_._16_._peg_._2047

185. Acetyl-CoA:maltose O-acetyltransferase, EC 2.3.1.79
   Acetyl-CoA + Maltose => CoA + Acetyl-maltose  (cytosol)
   Genes: 152331_._16_._peg_._105 or 152331_._16_._peg_._1257

186. aminopeptidase, EC 3.4.13.18
   H2O + Ala-Leu => L-Alanine + L-Leucine  (cytosol)
   Genes: 152331_._16_._peg_._1336

187. isotetradecanoyl-lipoteichoic acid synthesis (n=24), linked, unsubstituted, EC 2.7.8.12
   24 CDPglycerol + Diglucosyl-1,2 diisotetradecanoylglycerol <=> 24 CMP + 24 H+ + Isotetradecanoyllipoteichoic acid (n=24), linked, unsubstituted  (cytosol)
   Genes: 152331_._16_._peg_._2372

188. isotetradecanoyl-lipoteichoic acid synthesis (n=24), unlinked, D-alanine substituted
   24 ATP + 24 D-Alanine + Isotetradecanoyllipoteichoic acid (n=24), linked, unsubstituted => 24 PPi + 24 AMP + 48 H+ + Isotetradecanoyllipoteichoic acid (n=24), linked, D-alanine substituted  (cytosol)
   Genes: 152331_._16_._peg_._840

189. Secondary_alcohol:NAD+ oxidoreductase, EC 1.1.1.1
   NAD + Secondary alcohol <=> NADH + H+ + Ketone  (cytosol)
   Genes: 152331_._16_._peg_._1200 or 152331_._16_._peg_._1580 or 152331_._16_._peg_._1981 or 152331_._16_._peg_._2193 or 152331_._16_._peg_._82

190. Protein biosynthesis
   => Protein biosynthesis  (cytosol)
   Genes: (152331_._16_._peg_._1912 or 152331_._16_._peg_._2210 or 152331_._16_._peg_._614) and (152331_._16_._peg_._2377 or 152331_._16_._peg_._854) and 152331_._16_._peg_._1 and 152331_._16_._peg_._1069 and 152331_._16_._peg_._145 and 152331_._16_._peg_._146 and 152331_._16_._peg_._1632 and 152331_._16_._peg_._1638 and 152331_._16_._peg_._1639 and 152331_._16_._peg_._1641 and 152331_._16_._peg_._1642 and 152331_._16_._peg_._1643 and 152331_._16_._peg_._1644 and 152331_._16_._peg_._1645 and 152331_._16_._peg_._1646 and 152331_._16_._peg_._1647 and 152331_._16_._peg_._1648 and 152331_._16_._peg_._1649 and 152331_._16_._peg_._1650 and 152331_._16_._peg_._1651 and 152331_._16_._peg_._1652 and 152331_._16_._peg_._1653 and 152331_._16_._peg_._1654 and 152331_._16_._peg_._1655 and 152331_._16_._peg_._1656 and 152331_._16_._peg_._1657 and 152331_._16_._peg_._1658 and 152331_._16_._peg_._1659 and 152331_._16_._peg_._1660 and 152331_._16_._peg_._1664 and 152331_._16_._peg_._1665 and 152331_._16_._peg_._1667 and 152331_._16_._peg_._1672 and 152331_._16_._peg_._1673 and 152331_._16_._peg_._1682 and 152331_._16_._peg_._1683 and 152331_._16_._peg_._1684 and 152331_._16_._peg_._1763 and 152331_._16_._peg_._1769 and 152331_._16_._peg_._1788 and 152331_._16_._peg_._1807 and 152331_._16_._peg_._1812 and 152331_._16_._peg_._1906 and 152331_._16_._peg_._1907 and 152331_._16_._peg_._1917 and 152331_._16_._peg_._1918 and 152331_._16_._peg_._197 and 152331_._16_._peg_._2035 and 152331_._16_._peg_._2154 and 152331_._16_._peg_._2179 and 152331_._16_._peg_._2181 and 152331_._16_._peg_._2182 and 152331_._16_._peg_._2202 and 152331_._16_._peg_._2203 and 152331_._16_._peg_._2229 and 152331_._16_._peg_._2231 and 152331_._16_._peg_._2247 and 152331_._16_._peg_._2254 and 152331_._16_._peg_._2265 and 152331_._16_._peg_._2269 and 152331_._16_._peg_._2309 and 152331_._16_._peg_._234 and 152331_._16_._peg_._2361 and 152331_._16_._peg_._2362 and 152331_._16_._peg_._2369 and 152331_._16_._peg_._2376 and 152331_._16_._peg_._2411 and 152331_._16_._peg_._2454 and 152331_._16_._peg_._2484 and 152331_._16_._peg_._969 and 152331_._16_._peg_._974 and 152331_._16_._peg_._976 and 152331_._16_._peg_._986

191. rxn06752, EC 3.2.1.18
   H2O + GM2 <=> Neu5Ac + GA2  (cytosol)
   Genes: 152331_._16_._peg_._1020

192. rxn06394, EC 3.2.1.18
   Neu5Ac + LacCer <=> H2O + GM3  (cytosol)
   Genes: 152331_._16_._peg_._1020

193. rxn03467, EC 3.2.1.18
   H2O + GT1b <=> Neu5Ac + GD1b  (cytosol)
   Genes: 152331_._16_._peg_._1020

194. rxn06760, EC 3.2.1.18
   Neu5Ac + GM1 <=> H2O + GD1a  (cytosol)
   Genes: 152331_._16_._peg_._1020

195. rxn03185, EC 2.4.99.8
   CMP-N-acetylneuraminate + GD1a <=> CMP + H+ + GT1b  (cytosol)
   Genes: 152331_._16_._peg_._2238

196. rxn06759, EC 2.4.99.8
   CMP-N-acetylneuraminate + GM1 <=> CMP + H+ + GD1b  (cytosol)
   Genes: 152331_._16_._peg_._2238

197. isohexadecanoyl-Diacylglycerol kinase, EC 2.7.1.107
   ATP + 1,2-Diisohexadecanoyl-sn-glycerol <=> ADP + 1,2-diisohexadecanoyl-sn-glycerol 3-phosphate  (cytosol)
   Genes: 152331_._16_._peg_._2365

198. isohexadecanoyl-phosphatidate cytidylyltransferase, EC 2.7.7.41
   CTP + 1,2-diisohexadecanoyl-sn-glycerol 3-phosphate <=> PPi + H+ + CDP-1,2-diisohexadecanoylglycerol  (cytosol)
   Genes: 152331_._16_._peg_._2405

199. Maltodextrin glucosidase (dextrin)
   5 H2O + Dextrin => 6 D-Glucose  (cytosol)
   Genes: 152331_._16_._peg_._1541

200. UDPglucosamine 4-epimerase, EC 5.1.3.16
   UDP-glucosamine <=> UDP-galactosamine  (cytosol)
   Genes: 152331_._16_._peg_._1922

201. Arbutin 6-phosphate glucohydrolase, EC 3.2.1.86
   H2O + Arbutin-6P <=> D-glucose-6-phosphate + Quinol  (cytosol)
   Genes: 152331_._16_._peg_._2567

202. trehalose 6-phosphate:phosphate b-D-glucosyltransferase, EC 2.4.1.216
   Phosphate + Trehalose 6-phosphate <=> D-glucose-6-phosphate + beta-D-Glucose 1-phosphate  (cytosol)
   Genes: 152331_._16_._peg_._2048

203. 6-phospho-beta-glucosidase
   H2O + Salicin-6P => D-glucose-6-phosphate + Saligenin  (cytosol)
   Genes: 152331_._16_._peg_._2567

204. ATP:erythritol 4-phosphotransferase, EC 2.7.1.27
   ATP + Phycite <=> ADP + D-Erythritol 4-phosphate  (cytosol)
   Genes: 152331_._16_._peg_._2319 or 152331_._16_._peg_._400

205. 3-Oxooctodecanoyl-ACP:malonyl-[acyl-carrier-protein] C-acyltransferase (decarboxylating), EC 2.3.1.0
   hexadecanoyl-acp + Malonyl-acyl-carrierprotein- => CO2 + ACP + 3-Oxooctodecanoyl-ACP  (cytosol)
   Genes: 152331_._16_._peg_._1698 and 152331_._16_._peg_._1702

206. rxn04132
   H2O + 5-Hydroxyisourate => CO2 + H+ + (R)-Allantoin  (cytosol)

207. L-Lactate dehydrogenase (menaquinone), EC 1.1.2.3
   L-Lactate + Menaquinone 8 => Pyruvate + Menaquinol 8  (cytosol)
   Genes: 152331_._16_._peg_._1800 or 152331_._16_._peg_._660 or 152331_._16_._peg_._664

208. ATP:viomycin O-phosphotransferase, EC 2.7.1.103
   ATP + Viomycin <=> ADP + H+ + O-Phosphoviomycin  (cytosol)
   Genes: 152331_._16_._peg_._2365

209. anteisopentadecanoyl-Diacylglycerol kinase, EC 2.7.1.107
   ATP + 1,2-Dianteisopentadecanoyl-sn-glycerol <=> ADP + 1,2-dianteisopentadecanoyl-sn-glycerol 3-phosphate  (cytosol)
   Genes: 152331_._16_._peg_._2365

210. anteisopentadecanoyl-phosphatidate cytidylyltransferase, EC 2.7.7.41
   CTP + 1,2-dianteisopentadecanoyl-sn-glycerol 3-phosphate <=> PPi + H+ + CDP-1,2-dianteisopentadecanoylglycerol  (cytosol)
   Genes: 152331_._16_._peg_._2405

211. anteisopentadecanoyl-lipoteichoic acid synthesis (n=24), linked, unsubstituted, EC 2.7.8.12
   24 CDPglycerol + Diglucosyl-1,2 dianteisopentadecanoylglycerol <=> 24 CMP + 24 H+ + Anteisopentadecanoyllipoteichoic acid (n=24), linked, unsubstituted  (cytosol)
   Genes: 152331_._16_._peg_._2372

212. anteisopentadecanoyl-lipoteichoic acid synthesis (n=24), unlinked, D-alanine substituted
   24 ATP + 24 D-Alanine + Anteisopentadecanoyllipoteichoic acid (n=24), linked, unsubstituted => 24 PPi + 24 AMP + 47 H+ + Anteisopentadecanoyllipoteichoic acid (n=24), linked, D-alanine substituted  (cytosol)
   Genes: 152331_._16_._peg_._840

213. ATP:protein-L-histidine N(pi)-phosphotransferase, EC 2.7.13.1
   ATP + Protein histidine <=> ADP + H+ + Protein N-pros-phosphohistidine  (cytosol)
   Genes: 152331_._16_._peg_._1252 or 152331_._16_._peg_._2429

214. rxn06750, EC 2.4.99.8
   CMP-N-acetylneuraminate + GM2 <=> CMP + H+ + GD2  (cytosol)
   Genes: 152331_._16_._peg_._2238

215. 4-methyl-trans-pent-2-enoyl-ACP:NAD+ oxidoreductase (A-specific), EC 1.3.1.0
   NADH + H+ + 4-methyl-trans-pent-2-enoyl-ACP => NAD + 4-methyl-pentanoyl-ACP  (cytosol)
   Genes: 152331_._16_._peg_._1708

216. 4-methyl-pentanoyl-ACP:malonyl-[acyl-carrier-protein] C-acyltransferase (decarboxylating), EC 2.3.1.0
   Malonyl-acyl-carrierprotein- + 4-methyl-pentanoyl-ACP => CO2 + ACP + 6-methyl-3-oxo-heptanoyl-ACP  (cytosol)
   Genes: 152331_._16_._peg_._1698 and 152331_._16_._peg_._1702

217. 12-methyl-trans-tridec-2-enoyl-ACP:NAD+ oxidoreductase (A-specific), EC 1.3.1.0
   NADH + H+ + 12-methyl-trans-tridec-2-enoyl-ACP => NAD + 12-methyl-tridecanoyl-ACP  (cytosol)
   Genes: 152331_._16_._peg_._1708

218. 12-methyl-tridecanoyl-ACP:malonyl-[acyl-carrier-protein] C-acyltransferase (decarboxylating), EC 2.3.1.0
   Malonyl-acyl-carrierprotein- + 12-methyl-tridecanoyl-ACP => CO2 + ACP + 14-methyl-3-oxo-pentadecanoyl-ACP  (cytosol)
   Genes: 152331_._16_._peg_._1698 and 152331_._16_._peg_._1702

219. [Protein]-L-serine epimerase, EC 5.1.1.16
   Protein serine <=> [Protein]-D-serine  (cytosol)
   Genes: 152331_._16_._peg_._2445

220. ADP:D-ribose-5-phosphate adenylyltransferase, EC 2.7.7.35
   ADP + ribose-5-phosphate <=> Phosphate + ADPribose  (cytosol)
   Genes: 152331_._16_._peg_._1732

221. isopentadecanoyl-lipoteichoic acid synthesis (n=24), linked, unsubstituted, EC 2.7.8.12
   24 CDPglycerol + Diglucosyl-1,2 diisopentadecanoylglycerol <=> 24 CMP + 24 H+ + Isopentadecanoyllipoteichoic acid (n=24), linked, unsubstituted  (cytosol)
   Genes: 152331_._16_._peg_._2372

222. isopentadecanoyl-lipoteichoic acid synthesis (n=24), unlinked, D-alanine substituted
   24 ATP + 24 D-Alanine + Isopentadecanoyllipoteichoic acid (n=24), linked, unsubstituted => 24 PPi + 24 AMP + 48 H+ + Isopentadecanoyllipoteichoic acid (n=24), linked, D-alanine substituted  (cytosol)
   Genes: 152331_._16_._peg_._840

223. CMP-N-acetylneuraminate:alpha-N-acetylneuraminyl-2,3-beta-D-galactoside alpha-2,8-N-acetylneuraminyltransferase, EC 2.4.99.8
   CMP-N-acetylneuraminate + alpha-N-Acetylneuraminyl-2,3-beta-D-galactosyl-R <=> CMP + H+ + alpha-N-Acetylneuraminyl-2,8-alpha-N-acetylneuraminyl-2,3-beta-D- galactosyl-R  (cytosol)
   Genes: 152331_._16_._peg_._2238

224. Lysolecithin 2,3-acylmutase, EC 5.4.1.1
   3-Lysolecithin <=> 2-Lysolecithin  (cytosol)
   Genes: 152331_._16_._peg_._2007

225. 3-Hydroxy-2-methylpropanoate:NAD+ oxidoreductase, EC 1.1.1.31
   NAD + 3-Hydroxyisobutyrate <=> NADH + H+ + 3-Oxo-2-methylpropanoate  (cytosol)
   Genes: 152331_._16_._peg_._1060 or 152331_._16_._peg_._1878 or 152331_._16_._peg_._948

226. Dihydrolipoamide:NAD+ oxidoreductase, EC 1.8.1.4
   NAD + Dihydrolipoamide <=> NADH + H+ + Lipoamide  (cytosol)
   Genes: 152331_._16_._peg_._159

227. 2-oxoglutarate:[dihydrolipoyllysine-residue succinyltransferase]-lipoyllysine 2-oxidoreductase (decarboxylating, acceptor-succinylating), EC 1.2.4.2
   2-Oxoglutarate + H+ + Lipoamide <=> CO2 + S-Succinyldihydrolipoamide  (cytosol)
   Genes: 152331_._16_._peg_._2591

228. diacylglycerol kinase (n-C12:0), EC 2.7.1.107
   ATP + 1,2-Diacyl-sn-glycerol didodecanoyl <=> ADP + 1,2-didodecanoyl-sn-glycerol 3-phosphate  (cytosol)
   Genes: 152331_._16_._peg_._2365

229. CDP-diacylglycerol synthetase (n-C12:0), EC 2.7.7.41
   CTP + 1,2-didodecanoyl-sn-glycerol 3-phosphate <=> PPi + H+ + CDP-1,2-didodecanoylglycerol  (cytosol)
   Genes: 152331_._16_._peg_._2405

230. 6-phospho-beta-D-glucosyl-(1->4)-D-glucose 6-phosphoglucohydrolase, EC 3.2.1.86
   H2O + cellobiose 6-phoshate => D-Glucose + D-glucose-6-phosphate  (cytosol)
   Genes: 152331_._16_._peg_._2567 or 152331_._16_._peg_._2567

231. 8-methyl-trans-non-2-enoyl-ACP:NAD+ oxidoreductase (A-specific), EC 1.3.1.0
   NADH + H+ + 8-methyl-trans-non-2-enoyl-ACP => NAD + 8-methyl-nonanoyl-ACP  (cytosol)
   Genes: 152331_._16_._peg_._1708

232. 8-methyl-nonanoyl-ACP:malonyl-[acyl-carrier-protein] C-acyltransferase (decarboxylating), EC 2.3.1.0
   Malonyl-acyl-carrierprotein- + 8-methyl-nonanoyl-ACP => CO2 + ACP + 10-methyl-3-oxo-undecanoyl-ACP  (cytosol)
   Genes: 152331_._16_._peg_._1698 and 152331_._16_._peg_._1702

233. myristoyl-lipoteichoic acid synthesis (n=24), linked, unsubstituted, EC 2.7.8.12
   24 CDPglycerol + Diglucosyl-1,2 dimyristoylglycerol <=> 24 CMP + 24 H+ + Myristoyllipoteichoic acid (n=24), linked, unsubstituted  (cytosol)
   Genes: 152331_._16_._peg_._2372

234. myristoyl-lipoteichoic acid synthesis (n=24), unlinked, D-alanine substituted
   24 ATP + 24 D-Alanine + Myristoyllipoteichoic acid (n=24), linked, unsubstituted => 24 PPi + 24 AMP + 50 H+ + Myristoyllipoteichoic acid (n=24), linked, D-alanine substituted  (cytosol)
   Genes: 152331_._16_._peg_._840

235. Undecaprenyl-diphospho-N-acetylmuramoyl-(N-acetylglucosamine)-, EC 6.3.1.2
   ATP + NH3 + Undecaprenyl-diphospho-N-acetylmuramoyl--N-acetylglucosamine-L-ala-D-glu-meso-2-6-diaminopimeloyl-D-ala-D-ala => ADP + Phosphate + H+ + Undecaprenyl-diphospho-N-acetylmuramoyl-(N-acetylglucosamine)-L-alanyl-D-glutaminyl-meso-2,6-diaminopimeloyl-D-alanyl-D-alanine  (cytosol)
   Genes: 152331_._16_._peg_._2220

236. CDP-glycerol:poly(glycerophosphate) glycerophosphotransferase, EC 2.7.8.12
   45 CDPglycerol + N-Acetyl-beta-D-mannosaminyl-1,4-N-acetyl-D- glucosaminyldiphosphoundecaprenol <=> 45 CMP + 45 H+ + Prenol-45n teichoic acid  (cytosol)
   Genes: 152331_._16_._peg_._2372 and 152331_._16_._peg_._2374

237. D-alanine-poly(phosphoribitol) ligase, EC 6.1.1.13
   45 ATP + 45 D-Alanine + Prenol-45n teichoic acid => 45 PPi + 45 AMP + 90 H+ + Prenol-45n teichoic acid-alanine substituted  (cytosol)
   Genes: 152331_._16_._peg_._840 and 152331_._16_._peg_._842 and 152331_._16_._peg_._843

238. Poly(glycerol-phosphate) alpha-glucosyltransferase, EC 2.4.1.52
   45 UDP-glucose + Prenol-45n teichoic acid => 45 UDP + Prenol-45n teichoic acid-glucose substituted  (cytosol)

239. adenylate kinase (Inorganic triphosphate)
   AMP + Triphosphate <=> ADP + PPi  (cytosol)
   Genes: 152331_._16_._peg_._1662

240. rxn04133
   H2O + 5-Hydroxyisourate => CO2 + H+ + Allantoin  (cytosol)

241. Allantoin amidohydrolase, EC 3.5.2.5
   H2O + Allantoin <=> Allantoate  (cytosol)
   Genes: 152331_._16_._peg_._1287

242. palmitoyl-lipoteichoic acid synthesis (n=24), linked, unsubstituted, EC 2.7.8.12
   24 CDPglycerol + Diglucosyl-1,2 dipalmitoylglycerol <=> 24 CMP + 24 H+ + Palmitoyllipoteichoic acid (n=24), linked, unsubstituted  (cytosol)
   Genes: 152331_._16_._peg_._2372

243. palmitoyl-lipoteichoic acid synthesis (n=24), unlinked, D-alanine substituted
   24 ATP + 24 D-Alanine + Palmitoyllipoteichoic acid (n=24), linked, unsubstituted => 24 PPi + 24 AMP + 48 H+ + Palmitoyllipoteichoic acid (n=24), linked, D-alanine substituted  (cytosol)
   Genes: 152331_._16_._peg_._840

244. Acetamide amidohydrolase, EC 3.5.1.4
   H2O + Acetamide => NH3 + Acetate  (cytosol)
   Genes: 152331_._16_._peg_._1146

245. hydrogen peroxide reductase (thioredoxin), EC 1.11.1.-
   H2O2 + trdrd => 2 H2O + trdox  (cytosol)
   Genes: Thioredoxin or Thioredoxin

246. ATP:D-arabinose 5-phosphotransferase, EC 2.7.1.54
   ATP + D-Arabinose <=> ADP + H+ + D-Arabinose5-phosphate  (cytosol)
   Genes: 152331_._16_._peg_._875

247. trans-Octodec-2-enoyl-ACP:NAD+ oxidoreductase (A-specific), EC 1.3.1.0
   NADH + H+ + trans-Octodec-2-enoyl-ACP => NAD + Octodecanoyl-ACP  (cytosol)
   Genes: 152331_._16_._peg_._1708

248. isotetradecanoyl-Diacylglycerol kinase, EC 2.7.1.107
   ATP + 1,2-Diisotetradecanoyl-sn-glycerol <=> ADP + 1,2-diisotetradecanoyl-sn-glycerol 3-phosphate  (cytosol)
   Genes: 152331_._16_._peg_._2365

249. isotetradecanoyl-phosphatidate cytidylyltransferase, EC 2.7.7.41
   CTP + 1,2-diisotetradecanoyl-sn-glycerol 3-phosphate <=> PPi + H+ + CDP-1,2-diisotetradecanoylglycerol  (cytosol)
   Genes: 152331_._16_._peg_._2405

250. diacylglycerol kinase (n-C14:0), EC 2.7.1.107
   ATP + 1,2-Diacyl-sn-glycerol ditetradecanoyl <=> ADP + 1,2-ditetradecanoyl-sn-glycerol 3-phosphate  (cytosol)
   Genes: 152331_._16_._peg_._2365

251. CDP-diacylglycerol synthetase (n-C14:0), EC 2.7.7.41
   CTP + 1,2-ditetradecanoyl-sn-glycerol 3-phosphate <=> PPi + H+ + CDP-1,2-ditetradecanoylglycerol  (cytosol)
   Genes: 152331_._16_._peg_._2405

252. 2-dehydropantoate formaldehyde-lyase (3-methyl-2-oxobutanoate-forming), EC 2.1.2.11, 4.1.2.12
   2-Dehydropantoate <=> Formaldehyde + 3-Methyl-2-oxobutanoate  (cytosol)
   Genes: 152331_._16_._peg_._550

253. formaldehyde:NAD+ oxidoreductase (mycothiol-formylating), EC 1.2.1.-, 1.2.1.66
   NAD + Formaldehyde + Mycothiol <=> NADH + H+ + S-Formylmycothiol  (cytosol)
   Genes: 152331_._16_._peg_._1375

254. diacylglycerol kinase (n-C16:1), EC 2.7.1.107
   ATP + 1,2-Diacyl-sn-glycerol dihexadec-9-enoyl <=> ADP + 1,2-dihexadec-9-enoyl-sn-glycerol 3-phosphate  (cytosol)
   Genes: 152331_._16_._peg_._2365

255. CDP-diacylglycerol synthetase (n-C16:1), EC 2.7.7.41
   CTP + 1,2-dihexadec-9-enoyl-sn-glycerol 3-phosphate <=> PPi + H+ + CDP-1,2-dihexadec-9-enoylglycerol  (cytosol)
   Genes: 152331_._16_._peg_._2405

256. stearoyl-UDP-glucosyltransferase (monoglucosyl)
   UDP-glucose + 1,2-Diacyl-sn-glycerol dioctadecanoyl => UDP + Monoglucosyl-1,2 distearoylglycerol  (cytosol)

257. stearoyl-UDP-glucosyltransferase (diglucosyl)
   UDP-glucose + Monoglucosyl-1,2 distearoylglycerol => UDP + Diglucosyl-1,2 distearoylglycerol  (cytosol)

258. stearoyl-lipoteichoic acid synthesis (n=24), linked, unsubstituted, EC 2.7.8.12
   24 CDPglycerol + Diglucosyl-1,2 distearoylglycerol <=> 24 CMP + 24 H+ + Stearoyllipoteichoic acid (n=24), linked, unsubstituted  (cytosol)
   Genes: 152331_._16_._peg_._2372

259. stearoyl-lipoteichoic acid synthesis (n=24), unlinked, D-alanine substituted
   24 ATP + 24 D-Alanine + Stearoyllipoteichoic acid (n=24), linked, unsubstituted => 24 PPi + 24 AMP + 48 H+ + Stearoyllipoteichoic acid (n=24), linked, D-alanine substituted  (cytosol)
   Genes: 152331_._16_._peg_._840

260. stearoyl-lipoteichoic acid synthesis (n=24), linked, N-acetylglucosamine substituted, EC 2.7.8.-
   24 UDP-N-acetylglucosamine + Stearoyllipoteichoic acid (n=24), linked, unsubstituted => 24 UDP + Stearoyllipoteichoic acid (n=24), linked, N-acetyl-D-glucosamine  (cytosol)

261. stearoyl-lipoteichoic acid synthesis (n=24), linked, glucose substituted, EC 2.4.1.52
   24 UDP-glucose + Stearoyllipoteichoic acid (n=24), linked, unsubstituted => 24 UDP + Stearoyllipoteichoic acid (n=24), linked, glucose substituted  (cytosol)

262. 2-octaprenyl-6-methoxyphenol hydroxylase
   O2 + 2-Octaprenyl-6-methoxyphenol => H2O + 2-Octaprenyl-6-methoxy-1,4-benzoquinone  (cytosol)

263. anteisoheptadecanoyl-UDP-glucosyltransferase (monoglucosyl)
   UDP-glucose + 1,2-Dianteisoheptadecanoyl-sn-glycerol => UDP + Monoglucosyl-1,2 dianteisoheptadecanoylglycerol  (cytosol)

264. anteisoheptadecanoyl-UDP-glucosyltransferase (diglucosyl)
   UDP-glucose + Monoglucosyl-1,2 dianteisoheptadecanoylglycerol => UDP + Diglucosyl-1,2 dianteisoheptadecanoylglycerol  (cytosol)

265. anteisoheptadecanoyl-lipoteichoic acid synthesis (n=24), linked, unsubstituted, EC 2.7.8.12
   24 CDPglycerol + Diglucosyl-1,2 dianteisoheptadecanoylglycerol <=> 24 CMP + 24 H+ + Anteisoheptadecanoyllipoteichoic acid (n=24), linked, unsubstituted  (cytosol)
   Genes: 152331_._16_._peg_._2372

266. anteisoheptadecanoyl-lipoteichoic acid synthesis (n=24), unlinked, D-alanine substituted
   24 ATP + 24 D-Alanine + Anteisoheptadecanoyllipoteichoic acid (n=24), linked, unsubstituted => 24 PPi + 24 AMP + 48 H+ + Anteisoheptadecanoyllipoteichoic acid (n=24), linked, D-alanine substituted  (cytosol)
   Genes: 152331_._16_._peg_._840

267. anteisoheptadecanoyl-lipoteichoic acid synthesis (n=24), linked, glucose substituted, EC 2.4.1.52
   24 UDP-glucose + Anteisoheptadecanoyllipoteichoic acid (n=24), linked, unsubstituted => 24 UDP + Anteisoheptadecanoyllipoteichoic acid (n=24), linked, glucose substituted  (cytosol)

268. anteisoheptadecanoyl-lipoteichoic acid synthesis (n=24), linked, N-acetylglucosamine substituted, EC 2.7.8.-
   24 UDP-N-acetylglucosamine + Anteisoheptadecanoyllipoteichoic acid (n=24), linked, unsubstituted => 24 UDP + Anteisoheptadecanoyllipoteichoic acid (n=24), linked, N-acetyl-D-glucosamine  (cytosol)

269. isoheptadecanoyl-UDP-glucosyltransferase (monoglucosyl)
   UDP-glucose + 1,2-Diisoheptadecanoyl-sn-glycerol => UDP + Monoglucosyl-1,2 diisoheptadecanoylglycerol  (cytosol)

270. isoheptadecanoyl-UDP-glucosyltransferase (diglucosyl)
   UDP-glucose + Monoglucosyl-1,2 diisoheptadecanoylglycerol => UDP + Diglucosyl-1,2 diisoheptadecanoylglycerol  (cytosol)

271. isoheptadecanoyl-lipoteichoic acid synthesis (n=24), linked, unsubstituted, EC 2.7.8.12
   24 CDPglycerol + Diglucosyl-1,2 diisoheptadecanoylglycerol <=> 24 CMP + 24 H+ + Isoheptadecanoyllipoteichoic acid (n=24), linked, unsubstituted  (cytosol)
   Genes: 152331_._16_._peg_._2372

272. isoheptadecanoyl-lipoteichoic acid synthesis (n=24), unlinked, D-alanine substituted
   24 ATP + 24 D-Alanine + Isoheptadecanoyllipoteichoic acid (n=24), linked, unsubstituted => 24 PPi + 24 AMP + 48 H+ + Isoheptadecanoyllipoteichoic acid (n=24), linked, D-alanine substituted  (cytosol)
   Genes: 152331_._16_._peg_._840

273. isoheptadecanoyl-lipoteichoic acid synthesis (n=24), linked, glucose substituted, EC 2.4.1.52
   24 UDP-glucose + Isoheptadecanoyllipoteichoic acid (n=24), linked, unsubstituted => 24 UDP + Isoheptadecanoyllipoteichoic acid (n=24), linked, glucose substituted  (cytosol)

274. isoheptadecanoyl-lipoteichoic acid synthesis (n=24), linked, N-acetylglucosamine substituted, EC 2.7.8.-
   24 UDP-N-acetylglucosamine + Isoheptadecanoyllipoteichoic acid (n=24), linked, unsubstituted => 24 UDP + Isoheptadecanoyllipoteichoic acid (n=24), linked, N-acetyl-D-glucosamine  (cytosol)

275. Adenosine 3',5'-bisphosphate 3'-phosphohydrolase, EC 3.1.3.7
   H2O + Adenosine 3-5-bisphosphate => Phosphate + AMP  (cytosol)

276. Lysophospholipase L2 (2-acylglycerophosphoglycerol, n-C18:0), EC 3.1.1.5
   H+ + ocdca + Glycerophosphoglycerol => H2O + 2-Acyl-sn-glycero-3-phosphoglycerol octadecanoyl  (cytosol)

277. Phospholipase A1 (phosphatidylglycerol, n-C18:0) (periplasm), EC 3.1.1.32
   H+ + ocdca + 2-Acyl-sn-glycero-3-phosphoglycerol octadecanoyl => H2O + Phosphatidylglycerol dioctadecanoyl  (cytosol)

278. stearoyl-cardiolipin synthase
   2 Phosphatidylglycerol dioctadecanoyl => Glycerol + Stearoylcardiolipin (B. subtilis)  (cytosol)

279. 2-octaprenylphenol hydroxylase
   O2 + 2 2-Octaprenylphenol => 2 2-Octaprenyl-6-hydroxyphenol  (cytosol)

280. trans-hexaprenyltranstransferase, EC 2.5.1.-, 2.5.1.30
   Isopentenyldiphosphate + all-trans-Hexaprenyl diphosphate => PPi + H+ + all-trans-Heptaprenyl diphosphate  (cytosol)

281. rxn12008, EC 2.5.1.-
   Isopentenyldiphosphate + all-trans-Heptaprenyl diphosphate => PPi + H+ + Farnesylfarnesylgeraniol  (cytosol)

282. TECA4S
   H2O + 30 UDP-glucose + 30 UDP-N-acetyl-D-galactosamine => 30 UDP + 30 H+ + 30 UMP + tcam  (cytosol)

283. Methyltransferase, EC 2.1.1.-
   S-Adenosyl-L-methionine + Tetrahydropteroyltri-L-glutamate => S-Adenosyl-homocysteine + H+ + 5-Methyltetrahydropteroyltri-L-glutamate  (cytosol)
   Genes: 152331_._16_._peg_._597

284. S-Adenosyl-L-methionine:unsaturated-phospholipid methyltransferase (methenylating), EC 2.1.1.16
   S-Adenosyl-L-methionine + Phospholipid olefinic fatty acid <=> S-Adenosyl-homocysteine + H+ + Phospholipid methylene fatty acid  (cytosol)
   Genes: 152331_._16_._peg_._657

285. S-adenosylmethione:2-demthylmenaquinone methyltransferase (menaquinone 7)
   S-Adenosyl-homocysteine + H+ + Menaquinone 7 => S-Adenosyl-L-methionine + 2dmmq7  (cytosol)

286. 1,4-dihydroxy-2-naphthoate octaprenyltransferase
   NADH + CO2 + PPi + H+ + 2dmmq7 => NAD + 1-4-Dihydroxy-2-naphthoate + all-trans-Heptaprenyl diphosphate  (cytosol)

287. biotin-carboxyl-carrier-protein:carbon-dioxide ligase (ADP-forming), EC 6.3.4.14
   ATP + H2CO3 + Holo-[carboxylase] <=> ADP + Phosphate + H+ + Carboxybiotin-carboxyl-carrier protein  (cytosol)
   Genes: 152331_._16_._peg_._1703 and 152331_._16_._peg_._1705

288. Acetyl-CoA:carbon-dioxide ligase (ADP-forming), EC 6.4.1.2
   Acetyl-CoA + Carboxybiotin-carboxyl-carrier protein => Malonyl-CoA + Holo-[carboxylase]  (cytosol)
   Genes: 152331_._16_._peg_._1706 and 152331_._16_._peg_._1707